33039.31 (emmamglass/ProbioticsAndWomensHealth): Transport
Organism: Mediterraneibacter torques
43 reactions.
The model file names no subsystems; reactions are grouped by the subsystem or pathway that their identifiers have in BiGG, VMH, KEGG or MetaCyc, so a group may be only a fragment of its pathway.

1. nitrite Reductase (Ubiquinole-8, periplasm)
   H+ [extracellular] + Nitrite [extracellular] + 3 Ubiquinol-8 [extracellular] → 2 H2O [cytosol] + NH3 [cytosol] + 3 Ubiquinone-8 [cytosol]

2. Cotransport of L-phenylalanine and H+
   2 L-Phenylalanine [extracellular] + 2 H+ [extracellular] ⇌ 2 L-Phenylalanine [cytosol] + 2 H+ [cytosol]

3. nitrite transport in via proton symport, reversible (periplasm)
   H+ [extracellular] + Nitrite [extracellular] ⇌ H+ [cytosol] + Nitrite [cytosol]

4. Chloride/Proton Antiport
   2 Cl- [extracellular] + H+ [extracellular] ⇌ 2 Cl- [cytosol] + H+ [cytosol]

5. Cotransport of L-leucine and H+
   2 L-Leucine [extracellular] + 2 H+ [extracellular] ⇌ 2 H+ [cytosol] + 2 L-Leucine [cytosol]

6. Biotin ABC transporter
   BIOT [extracellular] + H2O [extracellular] + ATP [cytosol] → ADP [cytosol] + Phosphate [cytosol] + H+ [cytosol] + BIOT [cytosol]

7. TRANS-RXN-227.cm
   Citrulline [extracellular] ⇌ Citrulline [cytosol]

8. Trans-Rxnavi-26433.Ce.Brachyexp.2-Deoxyribose_2-Deoxyribose
   Thyminose [extracellular] ⇌ Thyminose [cytosol]

9. inosine transport via diffusion (extracellular to periplasm)
   Inosine [extracellular] ⇌ Inosine [cytosol]

10. Riboflavin permease
   Riboflavin [extracellular] ⇌ Riboflavin [cytosol]

11. Cotransport of L-methionine and H+
   2 L-Methionine [extracellular] + 2 H+ [extracellular] ⇌ 2 L-Methionine [cytosol] + 2 H+ [cytosol]

12. Fructose-6-phosphate transport via phosphate antiport
   D-fructose-6-phosphate [extracellular] + 2 Phosphate [extracellular] ⇌ 2 Phosphate [cytosol] + D-fructose-6-phosphate [cytosol]

13. D-Fructose 6-phosphate transport via proton symport
   H+ [extracellular] + D-fructose-6-phosphate [extracellular] ⇌ H+ [cytosol] + D-fructose-6-phosphate [cytosol]

14. Rxnbwi-115367.Ce
   Co2+ [extracellular] + H2O [extracellular] + ATP [cytosol] ⇌ ADP [cytosol] + Phosphate [cytosol] + H+ [cytosol] + Co2+ [cytosol]

15. Nicotinamide Transport
   Nicotinamide [extracellular] ⇌ Nicotinamide [cytosol]

16. Trithionate Reductase
   Trithionate [extracellular] + Ubiquinol-8 [extracellular] ⇌ Sulfite [cytosol] + H2S2O3 [cytosol] + Ubiquinone-8 [cytosol]

17. Folate Transport (Plasma Membrane)
   Folate [extracellular] ⇌ Folate [cytosol]

18. Nonpolar-Amino-Acid-Transporting Atpase, EC 3.6.3.22
   L-Valine [extracellular] + H2O [extracellular] + ATP [cytosol] → ADP [cytosol] + Phosphate [cytosol] + H+ [cytosol] + L-Valine [cytosol]

19. Vitamin B6 Transport (Plasma Membrane)
   Pyridoxol [extracellular] ⇌ Pyridoxol [cytosol]

20. -
   L-Glutamate [extracellular] + L-Proline [extracellular] ⇌ L-Glutamate [cytosol] + L-Proline [cytosol]

21. Cotransport of L-histidine and H+
   2 H+ [extracellular] + 2 L-Histidine [extracellular] ⇌ 2 H+ [cytosol] + 2 L-Histidine [cytosol]

22. sulfate transport via sodium symport
   Sulfate [extracellular] + 2 Na+ [extracellular] ⇌ Sulfate [cytosol] + 2 Na+ [cytosol]

23. tryptophan uptake
   L-Tryptophan [extracellular] ⇌ L-Tryptophan [cytosol]

24. calcium efflux  via ABC system, EC 3.6.3.-, 3.6.3.8, 7.2.2.h
   H2O [extracellular] + ATP [cytosol] + Ca2+ [extracellular] ⇌ ADP [cytosol] + Phosphate [cytosol] + Ca2+ [cytosol] + H+ [cytosol]

25. Abc-Type Manganese Permease Complex, EC 3.6.3.35, 3.A.1.15.-, 7.2.2.c
   Mn2+ [extracellular] + H2O [extracellular] + ATP [cytosol] ⇌ Mn2+ [cytosol] + ADP [cytosol] + Phosphate [cytosol] + H+ [cytosol]

26. Light_rxn_1
   2 NADPH [cytosol] + O2 [cytosol] + 14 H+ [cytosol] → 2 H2O [extracellular] + 2 NADP [cytosol] + 12 H+ [extracellular]

27. deoxyuridine transport via diffusion (extracellular to periplasm)
   Deoxyuridine [extracellular] ⇌ Deoxyuridine [cytosol]

28. adenosine transport via diffusion (extracellular to periplasm)
   Adenosine [extracellular] ⇌ Adenosine [cytosol]

29. Thiamin Transport (Plasma Membrane)
   Thiamin [extracellular] ⇌ Thiamin [cytosol]

30. ATP phosphohydrolase (polar-amino-acid-importing), EC 3.6.3.21
   H2O [extracellular] + ATP [cytosol] + L-Tyrosine [extracellular] → ADP [cytosol] + Phosphate [cytosol] + H+ [cytosol] + L-Tyrosine [cytosol]

31. Monosaccharide-Transporting Atpase, EC 3.6.3.17
   Thyminose [extracellular] + H2O [extracellular] + ATP [cytosol] → ADP [cytosol] + Phosphate [cytosol] + H+ [cytosol] + Thyminose [cytosol]

32. magnesium transport in/out via permease (no H+), EC 1.A.35.-.-
   Mg [extracellular] ⇌ Mg [cytosol]

33. Cotransport of L-serine and H+
   2 L-Serine [extracellular] + 2 H+ [extracellular] ⇌ 2 L-Serine [cytosol] + 2 H+ [cytosol]

34. L-threonine  via sodium symport (periplasm)
   L-Threonine [extracellular] + Na+ [extracellular] ⇌ L-Threonine [cytosol] + Na+ [cytosol]

35. Asparagine/Na+ symporter
   L-Asparagine [extracellular] + Na+ [extracellular] ⇌ L-Asparagine [cytosol] + Na+ [cytosol]

36. L-Lysine Transport Out Via Proton Antiport Reversible
   L-Lysine [extracellular] + H+ [extracellular] ⇌ L-Lysine [cytosol] + H+ [cytosol]

37. Cotransport of L-cysteine and H+
   2 H+ [extracellular] + 2 L-Cysteine [extracellular] ⇌ 2 H+ [cytosol] + 2 L-Cysteine [cytosol]

38. L-Isoleucine Transport In Via Sodium Symport
   L-Isoleucine [extracellular] + Na+ [extracellular] ⇌ L-Isoleucine [cytosol] + Na+ [cytosol]

39. Cotransport of L-alanine and H+
   2 L-Alanine [extracellular] + 2 H+ [extracellular] ⇌ 2 L-Alanine [cytosol] + 2 H+ [cytosol]

40. D-Glucose Transport Via Pep:Pyr Pts
   D-Glucose [extracellular] + Phosphoenolpyruvate [cytosol] → Pyruvate [cytosol] + D-glucose-6-phosphate [cytosol]

41. sodium independent glutamine/arginine exchange
   L-Arginine [extracellular] + L-Glutamine [extracellular] ⇌ L-Arginine [cytosol] + L-Glutamine [cytosol]

42. Aspartate:Na+ symporter
   L-Aspartate [extracellular] + Na+ [extracellular] ⇌ L-Aspartate [cytosol] + Na+ [cytosol]

43. Cotransport of L-glycine and H+
   2 Glycine [extracellular] + 2 H+ [extracellular] ⇌ 2 Glycine [cytosol] + 2 H+ [cytosol]